One subsystem of PC (cumbof/muODE), a genome-scale metabolic model of an organism or community that the file does not name: 8 reactions and 2 genes.

reaction | equation | compartment | EC | gene rule | PMID
L-Aspartate:2-oxoglutarate aminotransferase | 2-Oxoglutarate + L-Aspartate <-> L-Glutamate + Oxaloacetate | cytosol | 2.6.1.1, 2.6.1.57, 2.6.1.27 | CP102288_1_16 | -
L-Phenylalanine:2-oxoglutarate aminotransferase | 2-Oxoglutarate + L-Phenylalanine <-> L-Glutamate + Phenylpyruvate | cytosol | 2.6.1.1, 2.6.1.57, 2.6.1.27 | CP102288_1_16 | -
L-Tyrosine:2-oxoglutarate aminotransferase | 2-Oxoglutarate + L-Tyrosine <-> L-Glutamate + p-hydroxyphenylpyruvate | cytosol | 2.6.1.1, 2.6.1.57, 2.6.1.27 | CP102288_1_16 | -
L-Cysteine:2-oxoglutarate aminotransferase | 2-Oxoglutarate + L-Cysteine <-> L-Glutamate + Mercaptopyruvate | cytosol | 2.6.1.1, 2.6.1.57, 2.6.1.27 | CP102288_1_16 | -
L-Cysteate:2-oxoglutarate aminotransferase | 2-Oxoglutarate + L-Cysteate <-> L-Glutamate + 3-Sulfopyruvate | cytosol | 2.6.1.1, 2.6.1.57, 2.6.1.27 | CP102288_1_16 | -
3-Sulfino-L-alanine:2-oxoglutarate aminotransferase | 2-Oxoglutarate + 3-Sulfinoalanine <-> L-Glutamate + 3-Sulfinopyruvate | cytosol | 2.6.1.1, 2.6.1.57, 2.6.1.27 | CP102288_1_16 | -
L-erythro-4-Hydroxyglutamate:2-oxoglutarate aminotransferase | 2-Oxoglutarate + (2S,4R)-2-amino-4-hydroxypentanedioate <-> L-Glutamate + (2R)-2-hydroxy-4-oxopentanedioate | cytosol | 2.6.1.1, 2.6.1.57, 2.6.1.27 | CP102288_1_16 | -
L-Aspartate ammonia-lyase | L-Aspartate -> NH3 + Fumarate | cytosol | 3.5.1.38, 3.5.1.2 | CP102288_1_990 | -

Genes: CP102288_1_16, CP102288_1_990

Subsystem: L-glutamate degradation II